Cardiolipin Biosynthesis CL(14:0/14:0/18:1(9Z)/20:2(11Z,14Z)) (SMP0198937)

Organism: Homo sapiens
Category: Metabolic

Summary
Cardiolipin (CL) is an important component of the inner mitochondrial membrane where it constitutes about 20% of the total lipid composition. It is essential for the optimal function of numerous enzymes that are involved in mitochondrial energy metabolism (Wikipedia). Cardiolipin biosynthesis occurs mainly in the mitochondria, but there also exists an alternative synthesis route for CDP-diacylglycerol that takes place in the endoplasmic reticulum. This second route may supplement this pathway. All membrane-localized enzymes are coloured dark green in the image. First, dihydroxyacetone phosphate (or glycerone phosphate) from glycolysis is used by the cytosolic enzyme glycerol-3-phosphate dehydrogenase [NAD(+)] to synthesize sn-glycerol 3-phosphate. Second, the mitochondrial outer membrane enzyme glycerol-3-phosphate acyltransferase esterifies an acyl-group to the sn-1 position of sn-glycerol 3-phosphate to form 1-acyl-sn-glycerol 3-phosphate (lysophosphatidic acid or LPA). Third, the enzyme 1-acyl-sn-glycerol-3-phosphate acyltransferase converts LPA into phosphatidic acid (PA or 1,2-diacyl-sn-glycerol 3-phosphate) by esterifying an acyl-group to the sn-2 position of the glycerol backbone. PA is then transferred to the inner mitochondrial membrane to continue cardiolipin synthesis. Fourth, magnesium-dependent phosphatidate cytidylyltransferase catalyzes the conversion of PA into CDP-diacylglycerol. Fifth, CDP-diacylglycerol--glycerol-3-phosphate 3-phosphatidyltransferase synthesizes phosphatidylglycerophosphate (PGP). Sixth, phosphatidylglycerophosphatase and protein-tyrosine phosphatase dephosphorylates PGP to form phosphatidylglycerol (PG). Last, cardiolipin synthase catalyzes the synthesis of cardiolipin by transferring a phosphatidyl group from a second CDP-diacylglycerol to PG. It requires a divalent metal cation cofactor.

Reactions among these elements
1. Dihydroxyacetone phosphate + NADH => Glycerol 3-phosphate + NAD; enzyme: Glycerol-3-phosphate dehydrogenase [NAD(+)], cytoplasmic (GPD1)
2. CDP-DG(14:0/14:0) + Glycerol 3-phosphate => PGP(14:0/14:0) + Cytidine monophosphate; enzyme: CDP-diacylglycerol--glycerol-3-phosphate 3-phosphatidyltransferase, mitochondrial
3. Tetradecanoyl-CoA  + Glycerol 3-phosphate => Coenzyme A + LysoPA(14:0/0:0); enzyme: Glycerol-3-phosphate acyltransferase (GPAM), glycerol-3-phosphate acyltransferase
4. LysoPA(14:0/0:0) + Tetradecanoyl-CoA  => Coenzyme A + PA(14:0/14:0); enzyme: 1-Acyl-sn-glycerol-3-phosphate acyltransferase epsilon

Proteins
Glycerol-3-phosphate dehydrogenase [NAD(+)], cytoplasmic (GPD1, P21695); 1-Acyl-sn-glycerol-3-phosphate acyltransferase epsilon (AGPAT5, Q9NUQ2); Phosphatidate cytidylyltransferase 2 (CDS2, O95674); CDP-diacylglycerol--glycerol-3-phosphate 3-phosphatidyltransferase, mitochondrial (PGS1, Q32NB8); Phosphatidylglycerophosphatase and protein-tyrosine phosphatase 1 (PTPMT1, Q8WUK0); Cardiolipin synthase (CRLS1, Q9UJA2); Glycerol-3-phosphate acyltransferase

Genes in the diagram
GPAM

Metabolites
CDP-DG(14:0/14:0); Coenzyme A; Cytidine monophosphate; Cytidine triphosphate; Dihydroxyacetone phosphate; Glycerol 3-phosphate; Hydrogen Ion; LysoPA(14:0/0:0); NAD; NADH; PA(14:0/14:0); PG(16:0/16:0); PGP(14:0/14:0); Phosphate; Pyrophosphate; Tetradecanoyl-CoA ; Water

References
PMID 16678169, PMID 21173190, PMID 22409430, PMID 16460752, PMID 24549054, PMID 7772607, PMID 14702039, PMID 17974005